One subsystem of Gut microbiome atlas model msp_0564, a genome-scale metabolic model of [Fusobacterium] sp. CAG:439 (metagenomic species pangenome msp_0564): 5 reactions.
The model file names no subsystems; reactions are grouped by the subsystem or pathway that their identifiers have in BiGG, VMH, KEGG or MetaCyc, so a group may be only a fragment of its pathway.

1. 3'-Phospho-5'-adenylyl sulfate 3'(2')-phosphohydrolase, EC 3.1.3.7
   H2O + 3-phosphoadenylylsulfate → Phosphate + H+ + APS  (cytosol)

2. Sulfur:oxygen oxidoreductase, EC 1.13.11.18
   H2O + O2 + S → H+ + Sulfite  (cytosol)

3. Sulfite:oxygen oxidoreductase, EC 1.8.3.1
   H2O + O2 + Sulfite → H2O2 + Sulfate + H+  (cytosol)

4. hydrogen-sulfide:NADP+ oxidoreductase, EC 1.8.1.2, 1.8.2.2
   3 NADPH + 4 H+ + Sulfite → 3 H2O + 3 NADP + H2S  (cytosol)

5. adenosine 3',5'-bisphosphate,sulfite:oxidized-thioredoxin oxidoreductase, EC 1.8.4.8
   3-phosphoadenylylsulfate + trdrd → Adenosine 3-5-bisphosphate + Sulfite + trdox  (cytosol)

Subsystem: Sulfur metabolism